One subsystem of AGORA2 Lactobacillus iners LEAF 2052A d, a genome-scale metabolic model of Lactobacillus iners LEAF 2052A d, version 2.01: 7 reactions and 6 genes.
Reactions are grouped by the subsystem they have in other AGORA2 strains.

1. 4-Guanidinobutanoate amidinohydrolase
   4-Guanidinobutanoate + Water <-> 4-Aminobutanoate + Urea  (cytoplasm)
   Genes: HMPREF9217_RS02675 or WP_006734924.1

2. 5-deoxyadenosine nuclosidase
   5-Deoxyadenosine + Water -> 5-deoxyribose + Adenine  (cytoplasm)

3. Arginine deiminase, EC 3.5.3.6
   L-arginine + Water -> L-citrulline + Ammonium  (cytoplasm)
   Genes: WP_006729391.1 or WP_006729391.1

4. L-Erythro-4-Hydroxyglutamate:2-Oxoglutarate Aminotransferase, EC 2.6.1.1
   2-Oxoglutarate + erythro-4-hydroxy-L-glutamate(1-) -> 4-hydroxy-2-oxoglutarate(2-) + L-glutamate  (cytoplasm)
   Genes: WP_006735741.1

5. ornithine transacetylase, EC 2.3.1.35
   N(2)-acetyl-L-ornithine + L-glutamate <-> N-acetyl-L-glutamate(2-) + Ornithine  (cytoplasm)
   Genes: 879302.3.1155_17.peg

6. methylthioadenosine nucleosidase, EC 3.2.2.16
   5-Methylthioadenosine + Water -> 5-Methylthio-D-ribose + Adenine  (cytoplasm)
   Genes: HMPREF9217_RS06205 and HMPREF9217_RS06205

7. Succinylarginine dihydrolase, EC 2.6.1.69
   2 Water + 2 proton + N2-Succinyl-L-arginine -> Carbon dioxide + 2 Ammonium + N2-Succinyl-L-ornithine  (cytoplasm)
   Genes: WP_006729391.1

Genes: HMPREF9217_RS02675, WP_006734924.1, WP_006729391.1, WP_006735741.1, HMPREF9217_RS06205, 879302.3.1155_17.peg

Subsystem: Arginine and proline metabolism